# Cardiolipin Biosynthesis CL(a-15:0/i-16:0/i-17:0/i-19:0) (SMP0568475)

Organism: Bos taurus
Category: Metabolite Pathway / Metabolic
Propagated by homology from SMP0441569

## Summary
Cardiolipin (CL) is an important component of the inner mitochondrial membrane where it constitutes about 20% of the total lipid composition. It is essential for the optimal function of numerous enzymes that are involved in mitochondrial energy metabolism (Wikipedia). Cardiolipin biosynthesis occurs mainly in the mitochondria, but there also exists an alternative synthesis route for CDP-diacylglycerol that takes place in the endoplasmic reticulum. This second route may supplement this pathway. All membrane-localized enzymes are coloured dark green in the image. First, dihydroxyacetone phosphate (or glycerone phosphate) from glycolysis is used by the cytosolic enzyme glycerol-3-phosphate dehydrogenase [NAD(+)] to synthesize sn-glycerol 3-phosphate. Second, the mitochondrial outer membrane enzyme glycerol-3-phosphate acyltransferase esterifies an acyl-group to the sn-1 position of sn-glycerol 3-phosphate to form 1-acyl-sn-glycerol 3-phosphate (lysophosphatidic acid or LPA). Third, the enzyme 1-acyl-sn-glycerol-3-phosphate acyltransferase converts LPA into phosphatidic acid (PA or 1,2-diacyl-sn-glycerol 3-phosphate) by esterifying an acyl-group to the sn-2 position of the glycerol backbone. PA is then transferred to the inner mitochondrial membrane to continue cardiolipin synthesis. Fourth, magnesium-dependent phosphatidate cytidylyltransferase catalyzes the conversion of PA into CDP-diacylglycerol. Fifth, CDP-diacylglycerol--glycerol-3-phosphate 3-phosphatidyltransferase synthesizes phosphatidylglycerophosphate (PGP). Sixth, phosphatidylglycerophosphatase and protein-tyrosine phosphatase dephosphorylates PGP to form phosphatidylglycerol (PG). Last, cardiolipin synthase catalyzes the synthesis of cardiolipin by transferring a phosphatidyl group from a second CDP-diacylglycerol to PG. It requires a divalent metal cation cofactor.

## Reactions among these elements
1. Dihydroxyacetone phosphate + NADH => Glycerol 3-phosphate + NAD; catalyst: Glycerol-3-phosphate dehydrogenase [NAD(+)], cytoplasmic (GPD1)

## Proteins
Glycerol-3-phosphate dehydrogenase [NAD(+)], cytoplasmic (GPD1, Q5EA88); Glycerol-3-phosphate dehydrogenase [NAD(+)], cytoplasmic (GPD1, Q2HJE6); Phosphatidate cytidylyltransferase 2 (CDS2, A0JNC1); CDP-diacylglycerol--glycerol-3-phosphate 3-phosphatidyltransferase, mitochondrial (PGS1, Q2KJ28); Glycerol-3-phosphate acyltransferase; 1-Acyl-sn-glycerol-3-phosphate acyltransferase epsilon; Phosphatidylglycerophosphatase and protein-tyrosine phosphatase 1; Cardiolipin synthase

## Genes in the diagram
GPAM, AGPAT4, PTPMT1, CRLS1

## Metabolites
Anteisopentadecanoyl-CoA; CDP-DG(a-15:0/i-16:0); CDP-DG(i-17:0/i-19:0); Coenzyme A; Cytidine monophosphate; Cytidine triphosphate; Dihydroxyacetone phosphate; Glycerol 3-phosphate; Hydrogen Ion; Isohexadecanoyl-CoA; NAD; NADH; PG(16:0/16:0); Phosphate; Pyrophosphate; Water

## References
PMID 16305752, PMID 16276094, PMID 19393038